# Microbial metabolism in diverse environments - Oncorhynchus masou masou (cherry salmon) (part 2 of 2)
KEGG pathway omm01120
Organism: Oncorhynchus masou masou (cherry salmon) (Eukaryotes > Animals > Fishes > other Teleostei)
The steps and any description are KEGG's general ones. This genome's genes are matched to them by orthology.

## Further reactions
* 2-Oxoglutarate <=> Succinyl-CoA. 2-Oxoglutarate + CoA + NAD+ <=> Succinyl-CoA + CO2 + NADH + H+ (R08549, EC 1.2.1.105). Catalysed by 2-oxoglutarate dehydrogenase E1 component: ogdhb (135518206), 135544699, ogdha (135546160); dihydrolipoyl dehydrogenase: 135509563, 135556610; 2-oxoglutarate dehydrogenase E2 component (dihydrolipoamide succinyltransferase): 135508220, 135525878, 135557968.
* L-Glutamate <=> 4-Aminobutanoate. L-Glutamate <=> 4-Aminobutanoate + CO2 (R00261, EC 4.1.1.15). Catalysed by glutamate decarboxylase: gad1b (135510810), 135513829, gad2 (135517396), gad1a (135519554), 135547212, 135558945.
* 4-Aminobutanoate <=> Succinate semialdehyde. 4-Aminobutanoate + 2-Oxoglutarate <=> Succinate semialdehyde + L-Glutamate (R01648, EC 2.6.1.19). Catalysed by 4-aminobutyrate aminotransferase / (S)-3-amino-2-methylpropionate transaminase: 135532530, 135535206, 135553891.
* L-Glutamate <=> L-Glutamyl-tRNA(Glu). tRNA(Glu) + L-Glutamate + ATP <=> L-Glutamyl-tRNA(Glu) + Diphosphate + AMP (R05578, EC 6.1.1.17). Catalysed by glutamyl-tRNA synthetase: 135530947, 135534384; bifunctional glutamyl/prolyl-tRNA synthetase: 135506238, eprs1 (135526152).
* 5-Aminolevulinate <=> Porphobilinogen. 2 5-Aminolevulinate <=> Porphobilinogen + 2 H2O (R00036, EC 4.2.1.24). Catalysed by porphobilinogen synthase: 135518002, 135544488.
* Porphobilinogen <=> Hydroxymethylbilane. 4 Porphobilinogen + H2O <=> Hydroxymethylbilane + 4 Ammonia (R00084, EC 2.5.1.61). Catalysed by hydroxymethylbilane synthase: hmbsb (135546074), hmbsa (135550189), 135552543.
* Hydroxymethylbilane <=> Uroporphyrinogen III. Hydroxymethylbilane <=> Uroporphyrinogen III + H2O (R03165, EC 4.2.1.75). Catalysed by uroporphyrinogen-III synthase: uros (135532152).
* Isocitrate <=> 2-Oxoglutarate. Isocitrate + NAD+ <=> 2-Oxoglutarate + CO2 + NADH + H+ (R00709, EC 1.1.1.41). Catalysed by isocitrate dehydrogenase (NAD+): 135503816, 135503997, 135528505, 135533474, idh3b (135539638).
* 3-Phospho-D-glycerate <=> 3-Phosphonooxypyruvate. 3-Phospho-D-glycerate + NAD+ <=> 3-Phosphonooxypyruvate + NADH + H+ (R01513, EC 1.1.1.95). Catalysed by D-3-phosphoglycerate dehydrogenase / 2-oxoglutarate reductase: 135519569, phgdh (135547208).
* D-Ribose 5-phosphate <=> 5-Phospho-alpha-D-ribose 1-diphosphate. ATP + D-Ribose 5-phosphate <=> AMP + 5-Phospho-alpha-D-ribose 1-diphosphate (R01049, EC 2.7.6.1). Catalysed by ribose-phosphate pyrophosphokinase: 135526693, 135542600, 135543483, 135548498, 135550600.
* L-Pipecolate <=> (S)-2,3,4,5-Tetrahydropyridine-2-carboxylate. L-Pipecolate + Oxygen <=> (S)-2,3,4,5-Tetrahydropyridine-2-carboxylate + Hydrogen peroxide (R02204, EC 1.5.3.7). Catalysed by sarcosine oxidase / L-pipecolate oxidase: pipox (135546562).
* L-2-Aminoadipate 6-semialdehyde <=> L-2-Aminoadipate. L-2-Aminoadipate 6-semialdehyde + NAD+ + H2O <=> L-2-Aminoadipate + NADH + H+ (R03102, EC 1.2.1.31). Catalysed by aldehyde dehydrogenase family 7 member A1: aldh7a1.
* L-2-Aminoadipate 6-semialdehyde <=> L-2-Aminoadipate. L-2-Aminoadipate 6-semialdehyde + NADP+ + H2O <=> L-2-Aminoadipate + NADPH + H+ (R03103, EC 1.2.1.31). Catalysed by aldehyde dehydrogenase family 7 member A1: aldh7a1.
* L-Serine <=> 5,10-Methylenetetrahydromethanopterin. L-Serine + 5,6,7,8-Tetrahydromethanopterin <=> 5,10-Methylenetetrahydromethanopterin + Glycine + H2O (R09099, EC 2.1.2.1). Catalysed by glycine hydroxymethyltransferase: 135530885, shmt1, shmt2.
* 2-Phospho-D-glycerate <=> 3-Phospho-D-glycerate (R01518, EC 5.4.2.11). Catalysed by 2,3-bisphosphoglycerate-dependent phosphoglycerate mutase: 135512167, 135518661, 135523489, 135531462, 135533480, 135533786, 135543930; bisphosphoglycerate/phosphoglycerate mutase: bpgm (135508996), 135524081.
* alpha-D-Glucose 6-phosphate <=> beta-D-Fructose 6-phosphate (R02740, EC 5.3.1.9). Catalysed by glucose-6-phosphate isomerase: gpia, 135550886, 135557404.
* Homogentisate <=> 4-Maleylacetoacetate. Homogentisate + Oxygen <=> 4-Maleylacetoacetate (R02519, EC 1.13.11.5). Catalysed by homogentisate 1,2-dioxygenase: 135517141, hgd (135523181).
* 4-Maleylacetoacetate <=> 4-Fumarylacetoacetate (R03181, EC 5.2.1.2). Catalysed by maleylacetoacetate isomerase: gstz1 (135508201), 135526962.
* 3-Fumarylpyruvate <=> Fumarate + Pyruvate. 3-Fumarylpyruvate + H2O <=> Fumarate + Pyruvate (R01085, EC 3.7.1.5). Catalysed by acylpyruvate hydrolase: fahd1 (135554597).
* Gentisate aldehyde <=> 2,5-Dihydroxybenzoate. 2,5-Dihydroxybenzoate + Hydrogen peroxide <=> Gentisate aldehyde + Oxygen + H2O (R02657, EC 1.2.3.1). Catalysed by aldehyde oxidase: aox6 (135542497), aox5 (135543579).
* S-(Hydroxymethyl)glutathione <=> S-Formylglutathione. S-(Hydroxymethyl)glutathione + NAD+ <=> S-Formylglutathione + NADH + H+ (R06983, EC 1.1.1.284). Catalysed by S-(hydroxymethyl)glutathione dehydrogenase / alcohol dehydrogenase: 135508098, 135526489.
* S-Formylglutathione <=> Formate. S-Formylglutathione + H2O <=> Formate + Glutathione (R00527, EC 3.1.2.12). Catalysed by S-formylglutathione hydrolase: 135547525.
* 5-Methyltetrahydrofolate <=> 5,10-Methylenetetrahydrofolate. 5-Methyltetrahydrofolate + NADP+ <=> 5,10-Methylenetetrahydrofolate + NADPH + H+ (R01224, EC 1.5.1.53). Catalysed by methylenetetrahydrofolate reductase (NADPH): 135504442, 135527384.
* D-Gluconic acid <=> 6-Phospho-D-gluconate. ATP + D-Gluconic acid <=> ADP + 6-Phospho-D-gluconate (R01737, EC 2.7.1.12). Catalysed by gluconokinase: 135518210.
* Xanthine <=> Urate. Xanthine + NAD+ + H2O <=> Urate + NADH + H+ (R02103, EC 1.17.1.4). Catalysed by xanthine dehydrogenase/oxidase: xdh (135508511).
* Urate <=> 5-Hydroxyisourate. Urate + Oxygen + H2O <=> 5-Hydroxyisourate + Hydrogen peroxide (R02106, EC 1.7.3.3). Catalysed by urate oxidase: uox (135557351).
* 5-Hydroxyisourate <=> 5-Hydroxy-2-oxo-4-ureido-2,5-dihydro-1H-imidazole-5-carboxylate. 5-Hydroxyisourate + H2O <=> 5-Hydroxy-2-oxo-4-ureido-2,5-dihydro-1H-imidazole-5-carboxylate (R06601, EC 3.5.2.17). Catalysed by 5-hydroxyisourate hydrolase: urahb (135555148), uraha (135558611).
* (S)-Allantoin <=> Allantoate. (S)-Allantoin + H2O <=> Allantoate (R02425, EC 3.5.2.5). Catalysed by allantoinase: zgc:103559 (135513296).
* Allantoate <=> (S)-Ureidoglycolate + Urea. Allantoate + H2O <=> (S)-Ureidoglycolate + Urea (R02422, EC 3.5.3.4). Catalysed by allantoicase: allc (135505773).
* Ammonia <=> L-Glutamine. ATP + L-Glutamate + Ammonia <=> ADP + Orthophosphate + L-Glutamine (R00253, EC 6.3.1.2). Catalysed by glutamine synthetase: glulb (135513075), 135513309, 135517934, 135556253, 135558765.
* 1,3,7-Trimethyluric acid <=> 3,6,8-Trimethylallantoin. 1,3,7-Trimethyluric acid + Oxygen + 2 H2O <=> 3,6,8-Trimethylallantoin + CO2 + Hydrogen peroxide (R07981, EC 1.7.3.3). Catalysed by urate oxidase: uox.
* 3'-Phosphoadenylyl sulfate <=> Adenylyl sulfate. 3'-Phosphoadenylyl sulfate + H2O <=> Adenylyl sulfate + Orthophosphate (R00508, EC 3.1.3.7). Catalysed by 3'(2'), 5'-bisphosphate nucleotidase: bpnt1 (135505788); Golgi-resident PAP phosphatase: bpnt2 (135515345).
* Sulfite <=> Sulfate. Sulfite + Oxygen + H2O <=> Sulfate + Hydrogen peroxide (R00533, EC 1.8.3.1). Catalysed by sulfite oxidase: suox (135541842).
* Hydrogen sulfide <=> S-Sulfanylglutathione. Hydrogen sulfide + Glutathione + Quinone <=> S-Sulfanylglutathione + Hydroquinone (R11929, EC 1.8.5.8). Catalysed by eukaryotic sulfide quinone oxidoreductase: 135508625, 135556721.
* S-Sulfanylglutathione <=> Sulfite. S-Sulfanylglutathione + Oxygen + H2O <=> Glutathione + Sulfite (R08678, EC 1.13.11.18). Catalysed by sulfur dioxygenase: 135520142, 135522353.
* Methanethiol <=> Hydrogen sulfide. Methanethiol + Oxygen + H2O <=> Hydrogen sulfide + Formaldehyde + Hydrogen peroxide (R01851, EC 1.8.3.4). Catalysed by methanethiol oxidase: selenbp1 (135520832).
* Thiosulfate <=> Sulfite. Thiosulfate + Cyanide ion <=> Sulfite + Thiocyanate (R01931, EC 2.8.1.1). Catalysed by thiosulfate/3-mercaptopyruvate sulfurtransferase: 135534762, 135555857, 135555858.
* Carbamoyl phosphate <=> Ammonia + CO2. 2 ATP + Ammonia + CO2 + H2O <=> 2 ADP + Orthophosphate + Carbamoyl phosphate (R00149, EC 6.3.4.16). Catalysed by carbamoyl-phosphate synthase (ammonia): cps1 (135519281).
* D-Glucose 1-phosphate <=> UDP-glucose. UTP + D-Glucose 1-phosphate <=> Diphosphate + UDP-glucose (R00289, EC 2.7.7.9). Catalysed by UTP--glucose-1-phosphate uridylyltransferase: 135522319, 135536549, 135539379.
* UDP-glucose <=> UDP-glucuronate. UDP-glucose + H2O + 2 NAD+ <=> UDP-glucuronate + 2 NADH + 2 H+ (R00286, EC 1.1.1.22). Catalysed by UDPglucose 6-dehydrogenase: 135506614, ugdh (135533625), 135544170, 135550315.
* O-Phospho-L-serine <=> L-Serine. O-Phospho-L-serine + H2O <=> L-Serine + Orthophosphate (R00582, EC 3.1.3.3). Catalysed by phosphoserine phosphatase: 135546409, 135552885.
* Ethanol <=> Acetaldehyde. Ethanol + NADP+ <=> Acetaldehyde + NADPH + H+ (R00746, EC 1.1.1.2). Catalysed by alcohol dehydrogenase (NADP+): 135514001, akr1a1b (135556204).
* Ethanol <=> Acetaldehyde. Ethanol + NAD+ <=> Acetaldehyde + NADH + H+ (R00754, EC 1.1.1.1). Catalysed by S-(hydroxymethyl)glutathione dehydrogenase / alcohol dehydrogenase: 135508098, 135526489.
* D-Fructose <=> D-Fructose 1-phosphate. ATP + D-Fructose <=> ADP + D-Fructose 1-phosphate (R00866, EC 2.7.1.3). Catalysed by ketohexokinase: khk (135508494).
* D-Fructose 1-phosphate <=> Glycerone phosphate. D-Fructose 1-phosphate <=> Glycerone phosphate + D-Glyceraldehyde (R02568, EC 4.1.2.13). Catalysed by fructose-bisphosphate aldolase, class I: aldoab, 135526244, 135537532, 135537533, 135538798, 135545288, 135545751, 135552932, aldoaa, 135556093.
* alpha-D-Glucose <=> beta-D-Glucose (R01602, EC 5.1.3.3). Catalysed by aldose 1-epimerase: galm (135512241).
* D-Glucono-1,5-lactone <=> D-Gluconic acid. D-Glucono-1,5-lactone + H2O <=> D-Gluconic acid (R01519, EC 3.1.1.17). Catalysed by gluconolactonase: rgn (135543216).
* beta-D-Glucose <=> beta-D-Glucose 6-phosphate. ATP + beta-D-Glucose <=> ADP + beta-D-Glucose 6-phosphate (R01600, EC 2.7.1.1, 2.7.1.2). Catalysed by hexokinase: 135512118, hkdc1 (135512119), 135513911, 135523434, 135523618, 135538049, 135543529, 135548639; glucokinase: 135513851, 135544458.
* beta-D-Glucose <=> beta-D-Glucose 6-phosphate. beta-D-Glucose + ADP <=> beta-D-Glucose 6-phosphate + AMP (R09086, EC 2.7.1.147). Catalysed by ADP-dependent glucokinase: 135508391, adpgk (135509666), 135526041.
* alpha-D-Glucose <=> alpha-D-Glucose 6-phosphate. ATP + alpha-D-Glucose <=> ADP + alpha-D-Glucose 6-phosphate (R01786, EC 2.7.1.1, 2.7.1.2). Catalysed by hexokinase: 135512118, hkdc1, 135513911, 135523434, 135523618, 135538049, 135543529, 135548639; glucokinase: 135513851, 135544458.
* alpha-D-Glucose <=> alpha-D-Glucose 6-phosphate. alpha-D-Glucose + ADP <=> alpha-D-Glucose 6-phosphate + AMP (R09085, EC 2.7.1.147). Catalysed by ADP-dependent glucokinase: 135508391, adpgk, 135526041.
* D-Glucose 1-phosphate <=> alpha-D-Glucose 6-phosphate (R00959, EC 5.4.2.2). Catalysed by phosphoglucomutase: 135508260, pgm1 (135511770), 135556175; phosphoglucomutase / phosphopentomutase: 135535842.
* Butanoyl-CoA <=> Crotonoyl-CoA. Butanoyl-CoA + FAD <=> FADH2 + Crotonoyl-CoA (R01175, EC 1.3.8.1). Catalysed by butyryl-CoA dehydrogenase: 135518133, 135544587.
* Benzoyl phosphate <=> Benzoate. Benzoyl phosphate + H2O <=> Benzoate + Orthophosphate (R01421, EC 3.6.1.7). Catalysed by acylphosphatase: 135512253, acyp1 (135525868), 135539479.
* D-Glucuronate <=> D-Glucuronate 1-phosphate. ATP + D-Glucuronate <=> ADP + D-Glucuronate 1-phosphate (R01476, EC 2.7.1.43). Catalysed by glucuronokinase: gkup (135546299).
* Pyridoxal <=> 4-Pyridoxate. Pyridoxal + Oxygen + H2O <=> 4-Pyridoxate + Hydrogen peroxide (R01709, EC 1.2.3.1). Catalysed by aldehyde oxidase: aox6, aox5.
* Pyridoxamine <=> Pyridoxal. Pyridoxamine + H2O + Oxygen <=> Pyridoxal + Ammonia + Hydrogen peroxide (R01710, EC 1.4.3.5). Catalysed by pyridoxamine 5'-phosphate oxidase: pnpo (135505025), 135523998.
* Pyridoxine <=> Pyridoxal. Pyridoxine + Oxygen <=> Pyridoxal + Hydrogen peroxide (R01711, EC 1.4.3.5). Catalysed by pyridoxamine 5'-phosphate oxidase: pnpo, 135523998.
* L-Threonine <=> Glycine. L-Threonine <=> Glycine + Acetaldehyde (R00751, EC 4.1.2.48). Catalysed by threonine aldolase: tha1 (135512017).
* (S)-Lactate <=> Pyruvate. (S)-Lactate + NAD+ <=> Pyruvate + NADH + H+ (R00703, EC 1.1.1.27). Catalysed by L-lactate dehydrogenase: 135508988, ldha (135509741), 135514725, 135516046, 135524074, 135525214.
* epsilon-Caprolactone <=> 6-Hydroxyhexanoic acid. epsilon-Caprolactone + H2O <=> 6-Hydroxyhexanoic acid (R03751, EC 3.1.1.17). Catalysed by gluconolactonase: rgn.
* 6-Hydroxyhexanoic acid <=> Adipate semialdehyde. 6-Hydroxyhexanoic acid + NADP+ <=> Adipate semialdehyde + NADPH + H+ (R05231, EC 1.1.1.2). Catalysed by alcohol dehydrogenase (NADP+): 135514001, akr1a1b.
* 3-Hydroxy-3-(4-methylpent-3-en-1-yl)glutaryl-CoA <=> 7-Methyl-3-oxo-6-octenoyl-CoA. 3-Hydroxy-3-(4-methylpent-3-en-1-yl)glutaryl-CoA <=> 7-Methyl-3-oxo-6-octenoyl-CoA + Acetate (R08090, EC 4.1.3.4). Catalysed by hydroxymethylglutaryl-CoA lyase: 135508316, 135512147, 135523467, 135525982.
* 3-Hydroxy-5-methylhex-4-enoyl-CoA <=> 5-Methyl-3-oxo-4-hexenoyl-CoA. 3-Hydroxy-5-methylhex-4-enoyl-CoA + NAD+ <=> 5-Methyl-3-oxo-4-hexenoyl-CoA + NADH + H+ (R08094, EC 1.1.1.35). Catalysed by 3-hydroxyacyl-CoA dehydrogenase: hadh.
* O-Phospho-L-serine <=> 3-Phosphonooxypyruvate. O-Phospho-L-serine + 2-Oxoglutarate <=> 3-Phosphonooxypyruvate + L-Glutamate (R04173, EC 2.6.1.52). Catalysed by phosphoserine aminotransferase: psat1 (135513684).
* Protoanemonin <=> cis-Acetylacrylate. Protoanemonin + H2O <=> cis-Acetylacrylate (R05510, EC 3.1.1.45). Catalysed by carboxymethylenebutenolidase: cmbl (135517149).
* cis-4-Carboxymethylenebut-2-en-4-olide <=> 2-Maleylacetate. cis-4-Carboxymethylenebut-2-en-4-olide + H2O <=> 2-Maleylacetate (R03893, EC 3.1.1.45). Catalysed by carboxymethylenebutenolidase: cmbl.
* Chloroacetaldehyde <=> Chloroacetic acid. Chloroacetaldehyde + NAD+ + H2O <=> Chloroacetic acid + NADH + H+ (R05286, EC 1.2.1.3). Catalysed by aldehyde dehydrogenase (NAD+): 135514607, 135520438, 135522052, 135545657, 135546699, 135553206, 135553207, aldh16a1.
* trans-3-Chloro-2-propene-1-ol <=> trans-3-Chloroallyl aldehyde. trans-3-Chloro-2-propene-1-ol + NAD+ <=> trans-3-Chloroallyl aldehyde + NADH + H+ (R05233, EC 1.1.1.1). Catalysed by S-(hydroxymethyl)glutathione dehydrogenase / alcohol dehydrogenase: 135508098, 135526489.
* trans-3-Chloroallyl aldehyde <=> trans-3-Chloroacrylic acid. trans-3-Chloroallyl aldehyde + H2O <=> trans-3-Chloroacrylic acid + 2 H+ (R05237, EC 1.2.1.3). Catalysed by aldehyde dehydrogenase (NAD+): 135514607, 135520438, 135522052, 135545657, 135546699, 135553206, 135553207, aldh16a1.
* cis-3-Chloro-2-propene-1-ol <=> cis-3-Chloroallyl aldehyde. cis-3-Chloro-2-propene-1-ol + NAD+ <=> cis-3-Chloroallyl aldehyde + NADH + H+ (R05234, EC 1.1.1.1). Catalysed by S-(hydroxymethyl)glutathione dehydrogenase / alcohol dehydrogenase: 135508098, 135526489.
* cis-3-Chloroallyl aldehyde <=> cis-3-Chloroacrylic acid. cis-3-Chloroallyl aldehyde + H2O <=> cis-3-Chloroacrylic acid + 2 H+ (R05238, EC 1.2.1.3). Catalysed by aldehyde dehydrogenase (NAD+): 135514607, 135520438, 135522052, 135545657, 135546699, 135553206, 135553207, aldh16a1.
* Phenylacetaldehyde <=> Phenylacetic acid. Phenylacetaldehyde + NAD+ + H2O <=> Phenylacetic acid + NADH + H+ (R02536, EC 1.2.1.5). Catalysed by aldehyde dehydrogenase (NAD(P)+): aldh3b4, 135554523, 135555255, 135555258.
* Phenylacetaldehyde <=> Phenylacetic acid. Phenylacetaldehyde + NADP+ + H2O <=> Phenylacetic acid + NADPH + H+ (R02537, EC 1.2.1.5). Catalysed by aldehyde dehydrogenase (NAD(P)+): aldh3b4, 135554523, 135555255, 135555258.
* cis-2-Chloro-4-carboxymethylenebut-2-en-1,4-olide <=> 2-Chloromaleylacetate. cis-2-Chloro-4-carboxymethylenebut-2-en-1,4-olide + H2O <=> 2-Chloromaleylacetate (R05511, EC 3.1.1.45). Catalysed by carboxymethylenebutenolidase: cmbl.
* trans-4-Carboxymethylenebut-2-en-4-olide <=> 2-Maleylacetate. trans-4-Carboxymethylenebut-2-en-4-olide + H2O <=> 2-Maleylacetate (R06838, EC 3.1.1.45). Catalysed by carboxymethylenebutenolidase: cmbl.
* 2,5-Dichloro-carboxymethylenebut-2-en-4-olide <=> 2,5-Dichloro-4-oxohex-2-enedioate. 2,5-Dichloro-carboxymethylenebut-2-en-4-olide + H2O <=> 2,5-Dichloro-4-oxohex-2-enedioate (R06835, EC 3.1.1.45). Catalysed by carboxymethylenebutenolidase: cmbl.
* 1-Hydroxymethylnaphthalene <=> 1-Naphthaldehyde. 1-Hydroxymethylnaphthalene + NAD+ <=> 1-Naphthaldehyde + NADH + H+ (R06917, EC 1.1.1.1). Catalysed by S-(hydroxymethyl)glutathione dehydrogenase / alcohol dehydrogenase: 135508098, 135526489.
* (2-Naphthyl)methanol <=> 2-Naphthaldehyde. (2-Naphthyl)methanol + NAD+ <=> 2-Naphthaldehyde + NADH + H+ (R06927, EC 1.1.1.1). Catalysed by S-(hydroxymethyl)glutathione dehydrogenase / alcohol dehydrogenase: 135508098, 135526489.
* 2,4-Diamino-6-nitrotoluene <=> 4-Acetamido-2-amino-6-nitrotoluene. 2,4-Diamino-6-nitrotoluene + Acetyl-CoA <=> 4-Acetamido-2-amino-6-nitrotoluene + CoA (R08036, EC 2.3.1.5). Catalysed by arylamine N-acetyltransferase: 135550907.
* Citronellyl-CoA <=> Geranoyl-CoA. Citronellyl-CoA + Acceptor <=> Geranoyl-CoA + Reduced acceptor (R08089, EC 1.3.99.-). Catalysed by citronellyl-CoA dehydrogenase: zgc:85777 (135551797), 135553275.
* 5-Fluoromuconolactone <=> 2-Maleylacetate. 5-Fluoromuconolactone + H2O <=> 2-Maleylacetate + Hydrofluoric acid (R08120, EC 3.1.1.45). Catalysed by carboxymethylenebutenolidase: cmbl.
* 4-Fluoromuconolactone <=> 2-Maleylacetate. 4-Fluoromuconolactone + H2O <=> 2-Maleylacetate + Hydrofluoric acid (R08121, EC 3.1.1.45). Catalysed by carboxymethylenebutenolidase: cmbl.
* L-Fuconate <=> 2-Dehydro-3-deoxy-L-fuconate. L-Fuconate <=> 2-Dehydro-3-deoxy-L-fuconate + H2O (R03688, EC 4.2.1.68). Catalysed by L-fuconate dehydratase: enosf1 (135522574).
* 2,3,5-Trichlorodienelactone <=> 2,3,5-Trichloromaleylacetate. 2,3,5-Trichlorodienelactone + H2O <=> 2,3,5-Trichloromaleylacetate (R09136, EC 3.1.1.45). Catalysed by carboxymethylenebutenolidase: cmbl.
* 3-Chloro-2-methyldienelactone <=> 3-Chloro-2-methylmaleylacetate. 3-Chloro-2-methyldienelactone + H2O <=> 3-Chloro-2-methylmaleylacetate (R09220, EC 3.1.1.45). Catalysed by carboxymethylenebutenolidase: cmbl.
* 2-Chloro-5-methyl-cis-dienelactone <=> 2-Chloro-5-methylmaleylacetate. 2-Chloro-5-methyl-cis-dienelactone + H2O <=> 2-Chloro-5-methylmaleylacetate (R09222, EC 3.1.1.45). Catalysed by carboxymethylenebutenolidase: cmbl.

## Other genes on the map
* amacr (135517770): (RefSeq) alpha-methylacyl-CoA racemase [K01796; EC 5.1.99.4]
* fuom (135510787): (RefSeq) fucose mutarotase [K02431; EC 5.1.3.29]
* pdhx (135524274): dihydrolipoamide dehydrogenase-binding protein of pyruvate dehydrogenase complex [K13997]

## Modules complete in this genome
* Pentose phosphate pathway (Pentose phosphate cycle) (M00004)
* Pentose phosphate pathway, oxidative phase, glucose-6P => ribulose-5P (M00006)
* Pentose phosphate pathway, non-oxidative phase, fructose-6P => ribose-5P (M00007)
